Model Exported from COBRA Toolbox (wosnat/Prochlorococcus_Model): Exchange Reaction
Organism: Prochlorococcus marinus subsp. pastoris str. CCMP1986
78 reactions.

Boundary reactions, extracellular, leaves the system: Amino sugars pool; Adenosine 3_5-bisphosphate; Acyl-carrier protein; Apo-(acyl-carrier-protein); Thioredoxin; Free fatty acids; Artificial Protein biomass precursor; Cobamide coenzyme; Biotin; FAD; Glycolaldehyde; Lipoylprotein; Menaquinone; Methanol; Nicotinate; S-Adenosyl-4-methylthio-2-oxobutanoate; S-Methyl-5-thio-D-ribose; N-Acetylornithine; THF-polyglutamate; Thiamin diphosphate; tRNA; Glycolate; Biomass; Cadaverine; CO; Cyanate; Glycogen; Spermine; Thiosulfate; Urea; L-Alanine; L-Arginine; L-Asparagine; L-Aspartate; L-Cystine; L-Glutamate; L-Glutamine; Glycine; L-Histidine; L-Isoleucine; L-Leucine; L-Lysine; L-Methionine; L-Phenylalanine; L-Proline; L-Serine; L-Threonine; L-Tryptophan; L-Tyrosine; L-Valine; D-Glucose; sn-Glycerol 3-phosphate; Lipid A disaccharide; Phosphonate.

Boundary reactions, extracellular, closed by default: amino acid pool e.

Boundary reactions, extracellular, both ways: Ammonia; Cadmium; Ca2+; Cl-; CO2; Cobalt ion; Copper; Orthophosphate; H2O; Hydrogen sulfide; HCO3-; H+; Fe2+; Photon; Magnesium cation; Molybdenum; O2; K+; Selenate; Na+; Strontium cation; Sulfate; Zn2+.